Metabolic pathways - Nomascus leucogenys (northern white-cheeked gibbon) (part 4 of 14)
KEGG pathway nle01100
Organism: Nomascus leucogenys (northern white-cheeked gibbon) (Eukaryotes > Animals > Mammals > Primates)
Genes are placed on KEGG's reference pathway by orthology. The organism may not use every step.

NAD biosynthesis, tryptophan => quinolinate => NAD (module M00912, complete in this genome):
9) Deamino-NAD+ <=> NAD+. ATP + Deamino-NAD+ + L-Glutamine + H2O <=> AMP + Diphosphate + NAD+ + L-Glutamate (R00257, EC 6.3.5.1). Catalysed by NAD+ synthase (glutamine-hydrolysing): NADSYN1 (100580471).

Ubiquinone biosynthesis, eukaryotes, 4-hydroxybenzoate + polyprenyl-PP => ubiquinone (module M00128, complete in this genome):
1) 4-Hydroxybenzoate + all-trans-Polyprenyl diphosphate <=> 4-Hydroxy-3-polyprenylbenzoate. all-trans-Polyprenyl diphosphate + 4-Hydroxybenzoate <=> 4-Hydroxy-3-polyprenylbenzoate + Diphosphate (R05000, EC 2.5.1.39). Catalysed by 4-hydroxybenzoate polyprenyltransferase: COQ2 (100595844).
2) 4-Hydroxy-3-polyprenylbenzoate <=> 3,4-Dihydroxy-5-polyprenylbenzoate. 4-Hydroxy-3-polyprenylbenzoate + 2 Reduced [2Fe-2S] ferredoxin + Oxygen + 2 H+ <=> 3,4-Dihydroxy-5-polyprenylbenzoate + 2 Oxidized [2Fe-2S] ferredoxin + H2O (R08770, EC 1.14.15.45). Catalysed by 4-hydroxy-3-polyprenylbenzoate 5-hydroxylase / 2-methoxy-6-polyprenylphenol 4-hydroxylase: COQ6 (100604417).
3) 3,4-Dihydroxy-5-polyprenylbenzoate <=> 3-Methoxy-4-hydroxy-5-polyprenylbenzoate. 3,4-Dihydroxy-5-polyprenylbenzoate + S-Adenosyl-L-methionine <=> 3-Methoxy-4-hydroxy-5-polyprenylbenzoate + S-Adenosyl-L-homocysteine (R08771, EC 2.1.1.114). Catalysed by polyprenyldihydroxybenzoate methyltransferase / 3-demethylubiquinol 3-O-methyltransferase: COQ3 (100605053).
4) 3-Methoxy-4-hydroxy-5-polyprenylbenzoate <=> 2-Polyprenyl-6-methoxyphenol. 3-Methoxy-4-hydroxy-5-polyprenylbenzoate <=> 2-Polyprenyl-6-methoxyphenol + CO2 (R08772, EC 4.1.1.130). Catalysed by 4-hydroxy-3-methoxy-5-polyprenylbenzoate decarboxylase: COQ4 (100591973).
5) 2-Polyprenyl-6-methoxyphenol <=> 2-Methoxy-6-all-trans-polyprenyl-1,4-benzoquinol. 2-Polyprenyl-6-methoxyphenol + 2 Reduced [2Fe-2S] ferredoxin + Oxygen + 2 H+ <=> 2-Methoxy-6-all-trans-polyprenyl-1,4-benzoquinol + 2 Oxidized [2Fe-2S] ferredoxin + H2O (R13426, EC 1.14.15.46). Catalysed by 4-hydroxy-3-polyprenylbenzoate 5-hydroxylase / 2-methoxy-6-polyprenylphenol 4-hydroxylase: COQ6.
6) 2-Methoxy-6-all-trans-polyprenyl-1,4-benzoquinol <=> 5-Methoxy-2-methyl-3-(all-trans-polyprenyl)benzene-1,4-diol. S-Adenosyl-L-methionine + 2-Methoxy-6-all-trans-polyprenyl-1,4-benzoquinol <=> S-Adenosyl-L-homocysteine + 5-Methoxy-2-methyl-3-(all-trans-polyprenyl)benzene-1,4-diol (R09737, EC 2.1.1.201). Catalysed by 2-methoxy-6-polyprenyl-1,4-benzoquinol methylase: COQ5 (100606087).
7) 5-Methoxy-2-methyl-3-(all-trans-polyprenyl)benzene-1,4-diol => 2-Polyprenyl-3-methyl-6-methoxy-1,4-benzoquinone. Reaction R13456. No gene is listed for this step.
8) 2-Polyprenyl-3-methyl-6-methoxy-1,4-benzoquinone <=> 2-Polyprenyl-3-methyl-5-hydroxy-6-methoxy-1,4-benzoquinone. 2-Polyprenyl-3-methyl-6-methoxy-1,4-benzoquinone + NADH + Oxygen <=> 2-Polyprenyl-3-methyl-5-hydroxy-6-methoxy-1,4-benzoquinone + NAD+ + H2O (R13408, EC 1.14.13.253). Catalysed by 3-demethoxyubiquinone 3-hydroxylase (NADH): COQ7 (100603314).
9) 2-Polyprenyl-3-methyl-5-hydroxy-6-methoxy-1,4-benzoquinone <=> Ubiquinone. 2-Polyprenyl-3-methyl-5-hydroxy-6-methoxy-1,4-benzoquinone + S-Adenosyl-L-methionine <=> Ubiquinone + S-Adenosyl-L-homocysteine (R08781, EC 2.1.1.64). Catalysed by polyprenyldihydroxybenzoate methyltransferase / 3-demethylubiquinol 3-O-methyltransferase: COQ3.

Tryptophan metabolism, tryptophan => kynurenine => 2-aminomuconate (module M00038, complete in this genome):
1) L-Tryptophan <=> L-Formylkynurenine. Reaction R00678 (TDO2, IDO1, IDO2), as in step 1 of module M00912.
2) L-Formylkynurenine <=> L-Kynurenine. Reaction R01959 (AFMID), as in step 2 of module M00912.
3) L-Kynurenine <=> 3-Hydroxy-L-kynurenine. Reaction R01960 (KMO), as in step 3 of module M00912.
4) 3-Hydroxy-L-kynurenine <=> 3-Hydroxyanthranilate. Reaction R02668 (KYNU), as in step 4 of module M00912.
5) 3-Hydroxyanthranilate <=> 2-Amino-3-carboxymuconate semialdehyde. Reaction R02665 (HAAO), as in step 5 of module M00912.
6) 2-Amino-3-carboxymuconate semialdehyde <=> 2-Aminomuconate semialdehyde. 2-Amino-3-carboxymuconate semialdehyde <=> 2-Aminomuconate semialdehyde + CO2 (R04323, EC 4.1.1.45). Catalysed by aminocarboxymuconate-semialdehyde decarboxylase: ACMSD (100598474).
7) 2-Aminomuconate semialdehyde <=> 2-Aminomuconate. 2-Aminomuconate semialdehyde + NAD+ + H2O <=> 2-Aminomuconate + H+ + NADH (R03889, EC 1.2.1.32). Catalysed by aminomuconate-semialdehyde dehydrogenase: ALDH8A1 (100588886).

C5 isoprenoid biosynthesis, mevalonate pathway (module M00095, complete in this genome):
1) Acetyl-CoA <=> Acetoacetyl-CoA. Reaction R00238 (ACAT2, ACAT1, ACAA2, HADHB, ACAA1), as in step 28 of module M00087.
2) Acetoacetyl-CoA + Acetyl-CoA <=> (S)-3-Hydroxy-3-methylglutaryl-CoA. (S)-3-Hydroxy-3-methylglutaryl-CoA + CoA <=> Acetyl-CoA + H2O + Acetoacetyl-CoA (R01978, EC 2.3.3.10). Catalysed by hydroxymethylglutaryl-CoA synthase: HMGCS2 (100581170), HMGCS1 (100586012).
3) (S)-3-Hydroxy-3-methylglutaryl-CoA <=> (R)-Mevalonate. (R)-Mevalonate + CoA + 2 NADP+ <=> (S)-3-Hydroxy-3-methylglutaryl-CoA + 2 NADPH + 2 H+ (R02082, EC 1.1.1.34). Catalysed by hydroxymethylglutaryl-CoA reductase (NADPH): HMGCR (100597442).
4) (R)-Mevalonate <=> (R)-5-Phosphomevalonate. ATP + (R)-Mevalonate <=> ADP + (R)-5-Phosphomevalonate (R02245, EC 2.7.1.36). Catalysed by mevalonate kinase: MVK (100593652).
5) (R)-5-Phosphomevalonate <=> (R)-5-Diphosphomevalonate. ATP + (R)-5-Phosphomevalonate <=> ADP + (R)-5-Diphosphomevalonate (R03245, EC 2.7.4.2). Catalysed by phosphomevalonate kinase: PMVK (100579889).
6) (R)-5-Diphosphomevalonate <=> Isopentenyl diphosphate. ATP + (R)-5-Diphosphomevalonate <=> ADP + Orthophosphate + Isopentenyl diphosphate + CO2 (R01121, EC 4.1.1.33). Catalysed by diphosphomevalonate decarboxylase: MVD (100596968).
7) Isopentenyl diphosphate <=> Dimethylallyl diphosphate (R01123, EC 5.3.3.2). Catalysed by isopentenyl-diphosphate Delta-isomerase: IDI2 (100596156), IDI1 (100596497).

Steroid hormone biosynthesis, cholesterol => pregnenolone => progesterone (module M00107, complete in this genome):
1) Cholesterol <=> 20alpha-Hydroxycholesterol. Cholesterol + Oxygen + 2 H+ + 2 Reduced adrenal ferredoxin <=> 20alpha-Hydroxycholesterol + H2O + 2 Oxidized adrenal ferredoxin (R01454, EC 1.14.15.6). Catalysed by cholesterol monooxygenase (side-chain-cleaving): 100595981.
2) 20alpha-Hydroxycholesterol <=> 20alpha,22beta-Dihydroxycholesterol. 20alpha-Hydroxycholesterol + Oxygen + 2 Reduced adrenal ferredoxin + 2 H+ <=> 20alpha,22beta-Dihydroxycholesterol + H2O + 2 Oxidized adrenal ferredoxin (R04854, EC 1.14.15.6). Catalysed by cholesterol monooxygenase (side-chain-cleaving): 100595981.
3) From the substrate of step 1: Cholesterol <=> 22(R)-Hydroxycholesterol. Cholesterol + Oxygen + 2 Reduced adrenal ferredoxin + 2 H+ <=> 22(R)-Hydroxycholesterol + H2O + 2 Oxidized adrenal ferredoxin (R02723, EC 1.14.15.6). Catalysed by cholesterol monooxygenase (side-chain-cleaving): 100595981.
4) 22(R)-Hydroxycholesterol <=> 20alpha,22beta-Dihydroxycholesterol. 22(R)-Hydroxycholesterol + Oxygen + 2 Reduced adrenal ferredoxin + 2 H+ <=> 20alpha,22beta-Dihydroxycholesterol + H2O + 2 Oxidized adrenal ferredoxin (R04855, EC 1.14.15.6). Catalysed by cholesterol monooxygenase (side-chain-cleaving): 100595981.
5) 20alpha,22beta-Dihydroxycholesterol <=> Pregnenolone. 20alpha,22beta-Dihydroxycholesterol + Oxygen + 2 Reduced adrenal ferredoxin + 2 H+ <=> 4-Methylpentanal + Pregnenolone + 2 H2O + 2 Oxidized adrenal ferredoxin (R03933, EC 1.14.15.6). Catalysed by cholesterol monooxygenase (side-chain-cleaving): 100595981.
6) Pregnenolone <=> Progesterone. Pregnenolone + NAD+ <=> Progesterone + NADH + H+ (R02216, EC 1.1.1.145, 5.3.3.1). Catalysed by 3beta-hydroxy-Delta5-steroid dehydrogenase / steroid Delta-isomerase: 100596087, HSD3B2, 100606563, 100607955.

C19/C18-Steroid hormone biosynthesis, pregnenolone => androstenedione => estrone (module M00110, complete in this genome):
1) Pregnenolone <=> 17alpha-Hydroxypregnenolone. Reaction R03783 (CYP17A1), as in step 1 of module M00977.
2) 17alpha-Hydroxypregnenolone <=> Dehydroepiandrosterone. 17alpha-Hydroxypregnenolone + [Reduced NADPH---hemoprotein reductase] + Oxygen <=> Dehydroepiandrosterone + Acetate + [Oxidized NADPH---hemoprotein reductase] + H2O (R08517, EC 1.14.14.32). Catalysed by steroid 17alpha-monooxygenase / 17alpha-hydroxyprogesterone deacetylase: CYP17A1.
3) Dehydroepiandrosterone <=> Androstenedione. Dehydroepiandrosterone + NAD+ <=> Androstenedione + NADH + H+ (R01837, EC 1.1.1.145, 5.3.3.1). Catalysed by 3beta-hydroxy-Delta5-steroid dehydrogenase / steroid Delta-isomerase: 100596087, HSD3B2, 100606563, 100607955.
4) Androstenedione <=> 19-Hydroxyandrost-4-ene-3,17-dione. Androstenedione + [Reduced NADPH---hemoprotein reductase] + Oxygen <=> 19-Hydroxyandrost-4-ene-3,17-dione + [Oxidized NADPH---hemoprotein reductase] + H2O (R01840, EC 1.14.14.14). Catalysed by aromatase: CYP19A1 (100589061).
5) 19-Hydroxyandrost-4-ene-3,17-dione <=> 19-Oxoandrost-4-ene-3,17-dione. 19-Hydroxyandrost-4-ene-3,17-dione + [Reduced NADPH---hemoprotein reductase] + Oxygen <=> 19-Oxoandrost-4-ene-3,17-dione + [Oxidized NADPH---hemoprotein reductase] + 2 H2O (R04759, EC 1.14.14.14). Catalysed by aromatase: CYP19A1.
6) 19-Oxoandrost-4-ene-3,17-dione <=> Estrone. 19-Oxoandrost-4-ene-3,17-dione + Oxygen + [Reduced NADPH---hemoprotein reductase] <=> Estrone + Formate + [Oxidized NADPH---hemoprotein reductase] + H2O (R02351, EC 1.14.14.14). Catalysed by aromatase: CYP19A1.

Pyrimidine degradation, uracil => beta-alanine, thymine => 3-aminoisobutanoate (module M00046, complete in this genome):
1) Uracil <=> 5,6-Dihydrouracil. 5,6-Dihydrouracil + NADP+ <=> Uracil + NADPH + H+ (R00978, EC 1.3.1.2). Catalysed by dihydropyrimidine dehydrogenase (NADP+): DPYD (100604410).
2) 5,6-Dihydrouracil <=> 3-Ureidopropionate. 5,6-Dihydrouracil + H2O <=> 3-Ureidopropionate (R02269, EC 3.5.2.2). Catalysed by dihydropyrimidinase: DPYS (100606946).
3) 3-Ureidopropionate <=> beta-Alanine. 3-Ureidopropionate + H2O <=> beta-Alanine + CO2 + Ammonia (R00905, EC 3.5.1.6). Catalysed by beta-ureidopropionase: UPB1 (100597745).
4) New starting compound: Thymine <=> (R)-5,6-Dihydrothymine. (R)-5,6-Dihydrothymine + NADP+ <=> Thymine + NADPH + H+ (R01415, EC 1.3.1.2). Catalysed by dihydropyrimidine dehydrogenase (NADP+): DPYD.
5) (R)-5,6-Dihydrothymine <=> (R)-3-Ureidoisobutyrate. (R)-5,6-Dihydrothymine + H2O <=> (R)-3-Ureidoisobutyrate (R03055, EC 3.5.2.2). Catalysed by dihydropyrimidinase: DPYS.
6) (R)-3-Ureidoisobutyrate <=> (R)-3-Amino-2-methylpropanoate. (R)-3-Ureidoisobutyrate + H2O <=> (R)-3-Amino-2-methylpropanoate + CO2 + Ammonia (R04666, EC 3.5.1.6). Catalysed by beta-ureidopropionase: UPB1.

O-glycan biosynthesis, mucin type core (module M00056, complete in this genome):
1) [Protein]-L-serine + UDP-N-acetyl-D-galactosamine <=> Tn antigen. UDP-N-acetyl-D-galactosamine + [Protein]-L-serine <=> UDP + Tn antigen (R05907, EC 2.4.1.41). Catalysed by polypeptide N-acetylgalactosaminyltransferase: GALNT6 (100581733), GALNT3 (100581929), GALNT17 (100582437), GALNT10 (100583336), GALNT15 (100584160), GALNT9 (100584983), GALNTL6 (100586559), GALNT2 (100588150), GALNT7 (100589329), GALNT5 (100591533), GALNT12 (100592289), GALNT18 (100594404), GALNT14 (100595818), GALNTL5 (100599949), GALNT13 (100600095), GALNT16 (100600256), GALNT11 (100600504), GALNT1 (100605635), GALNT8 (105738857), 115836919.
2) Tn antigen <=> Thomsen-Friedenreich antigen. UDP-D-galactose + Tn antigen <=> UDP + Thomsen-Friedenreich antigen (R05908, EC 2.4.1.122). Catalysed by glycoprotein-N-acetylgalactosamine 3-beta-galactosyltransferase: C1GALT1 (100583301); C1GALT1-specific chaperone 1: C1GALT1C1 (100594094), C1GALT1C1L (100600573).
3) Thomsen-Friedenreich antigen <=> (Gal)1 (GalNAc)1 (GlcNAc)1 (Ser/Thr)1. UDP-N-acetyl-D-glucosamine + Thomsen-Friedenreich antigen <=> UDP + G00025 (R05912, EC 2.4.1.102). Catalysed by beta-1,3-galactosyl-O-glycosyl-glycoprotein beta-1,6-N-acetylglucosaminyltransferase: GCNT1 (100590764); N-acetylglucosaminyltransferase 3, mucin type: GCNT3 (100583501); beta-1,6-N-acetylglucosaminyltransferase 4: GCNT4 (100596756).
4) From the product of step 1: Tn antigen <=> (GalNAc)1 (GlcNAc)1 (Ser/Thr)1. UDP-N-acetyl-D-glucosamine + Tn antigen <=> UDP + G00028 (R05909, EC 2.4.1.147). Catalysed by acetylgalactosaminyl-O-glycosyl-glycoprotein beta-1,3-N-acetylglucosaminyltransferase: B3GNT6 (100590559).
5) (GalNAc)1 (GlcNAc)1 (Ser/Thr)1 <=> (GalNAc)1 (GlcNAc)2 (Ser/Thr)1. UDP-N-acetyl-D-glucosamine + G00028 <=> UDP + G00029 (R05915, EC 2.4.1.148). Catalysed by N-acetylglucosaminyltransferase 3, mucin type: GCNT3.
6) From the product of step 1: Tn antigen <=> (GalNAc)1 (GlcNAc)1 (Ser/Thr)1. UDP-N-acetyl-D-glucosamine + Tn antigen <=> UDP + G00031 (R05910, EC 2.4.1.102). Catalysed by beta-1,3-galactosyl-O-glycosyl-glycoprotein beta-1,6-N-acetylglucosaminyltransferase: GCNT1.

Tyrosine degradation, tyrosine => homogentisate (module M00044, complete in this genome):
1) L-Tyrosine <=> 3-(4-Hydroxyphenyl)pyruvate. L-Tyrosine + 2-Oxoglutarate <=> 3-(4-Hydroxyphenyl)pyruvate + L-Glutamate (R00734, EC 2.6.1.1, 2.6.1.5). Catalysed by tyrosine aminotransferase: TAT; aspartate aminotransferase, cytoplasmic: GOT1 (100596785), GOT1L1 (100602424); aspartate aminotransferase, mitochondrial: GOT2 (100590519). Alternatively: L-Tyrosine + H2O + Oxygen <=> 3-(4-Hydroxyphenyl)pyruvate + Ammonia + Hydrogen peroxide (R00729, EC 1.4.3.2). Catalysed by L-amino-acid oxidase: IL4I1 (100588082).
2) 3-(4-Hydroxyphenyl)pyruvate <=> Homogentisate. 3-(4-Hydroxyphenyl)pyruvate + Oxygen <=> Homogentisate + CO2 (R02521, EC 1.13.11.27). Catalysed by 4-hydroxyphenylpyruvate dioxygenase: HPD (100584366).
3) Homogentisate <=> 4-Maleylacetoacetate. Homogentisate + Oxygen <=> 4-Maleylacetoacetate (R02519, EC 1.13.11.5). Catalysed by homogentisate 1,2-dioxygenase: HGD (100596173).
4) 4-Maleylacetoacetate <=> 4-Fumarylacetoacetate (R03181, EC 5.2.1.2). Catalysed by maleylacetoacetate isomerase: GSTZ1 (100597733).
5) 4-Fumarylacetoacetate <=> Acetoacetate + Fumarate. Acetoacetate + Fumarate <=> 4-Fumarylacetoacetate + H2O (R01364, EC 3.7.1.2). Catalysed by fumarylacetoacetase: FAH (100589446).

Tetrahydrobiopterin biosynthesis, GTP => BH4 (module M00842, complete in this genome):
1) GTP <=> Formamidopyrimidine nucleoside triphosphate. GTP + H2O <=> Formamidopyrimidine nucleoside triphosphate (R00428, EC 3.5.4.16). Catalysed by GTP cyclohydrolase IA: GCH1 (100590080).
2) Formamidopyrimidine nucleoside triphosphate <=> 2,5-Diaminopyrimidine nucleoside triphosphate. Formamidopyrimidine nucleoside triphosphate + H2O <=> 2,5-Diaminopyrimidine nucleoside triphosphate + Formate (R05046, EC 3.5.4.16). Catalysed by GTP cyclohydrolase IA: GCH1.
3) 2,5-Diaminopyrimidine nucleoside triphosphate <=> 2,5-Diamino-6-(5'-triphosphoryl-3',4'-trihydroxy-2'-oxopentyl)-amino-4-oxopyrimidine (R05048, EC 3.5.4.16). Catalysed by GTP cyclohydrolase IA: GCH1.
4) 2,5-Diamino-6-(5'-triphosphoryl-3',4'-trihydroxy-2'-oxopentyl)-amino-4-oxopyrimidine <=> 7,8-Dihydroneopterin 3'-triphosphate. 7,8-Dihydroneopterin 3'-triphosphate + H2O <=> 2,5-Diamino-6-(5'-triphosphoryl-3',4'-trihydroxy-2'-oxopentyl)-amino-4-oxopyrimidine (R04639, EC 3.5.4.16). Catalysed by GTP cyclohydrolase IA: GCH1.
5) 7,8-Dihydroneopterin 3'-triphosphate <=> 6-Pyruvoyltetrahydropterin. 7,8-Dihydroneopterin 3'-triphosphate <=> 6-Pyruvoyltetrahydropterin + Triphosphate (R04286, EC 4.2.3.12). Catalysed by 6-pyruvoyltetrahydropterin/6-carboxytetrahydropterin synthase: PTS (100587313).
6) 6-Pyruvoyltetrahydropterin <=> Tetrahydrobiopterin. Tetrahydrobiopterin + 2 NADP+ <=> 6-Pyruvoyltetrahydropterin + 2 NADPH + 2 H+ (R08208, EC 1.1.1.153). Catalysed by sepiapterin reductase: SPR (100585484).

Pyrimidine deoxyribonucleotide biosynthesis, UDP => dTTP (module M00938, complete in this genome):
1) UDP <=> dUDP. Reaction R02018 (RRM1, RRM2, RRM2B), as in step 7 of module M00053.
2) dUDP <=> dUTP. Reaction R02331 (NME7, 100582337, NME4, NME6, 100592128, NME3, NME1, 115837088, AK9), as in step 8 of module M00053.
3) dUTP <=> dUMP. dUTP + H2O <=> dUMP + Diphosphate (R02100, EC 3.6.1.23). Catalysed by dUTP diphosphatase: DUT (100604789).
4) dUMP <=> dTMP. dUMP + 5,10-Methylenetetrahydrofolate <=> Dihydrofolate + dTMP (R02101, EC 2.1.1.45). Catalysed by thymidylate synthase: TYMS (100587596).
5) dTMP <=> dTDP. ATP + dTMP <=> ADP + dTDP (R02094, EC 2.7.4.9). Catalysed by dTMP kinase: DTYMK (100597088).
6) dTDP <=> dTTP. ATP + dTDP <=> ADP + dTTP (R02093, EC 2.7.4.6). Catalysed by nucleoside-diphosphate kinase: NME7, 100582337, NME4, NME6, 100592128, NME3, NME1, 115837088; adenylate/nucleoside-diphosphate kinase: AK9.

CMP-Neu5Ac/Neu5Gc biosynthesis, animals, UDP-GlcNAc => CMP-Neu5Ac => CMP-Neu5Gc (module M00955, complete in this genome):
1) UDP-N-acetyl-alpha-D-glucosamine <=> N-Acetyl-D-mannosamine. UDP-N-acetyl-alpha-D-glucosamine + H2O <=> N-Acetyl-D-mannosamine + UDP (R00414, EC 3.2.1.183). Catalysed by bifunctional UDP-N-acetylglucosamine 2-epimerase / N-acetylmannosamine kinase: GNE (100589824).
2) N-Acetyl-D-mannosamine <=> N-Acetyl-D-mannosamine 6-phosphate. ATP + N-Acetyl-D-mannosamine <=> ADP + N-Acetyl-D-mannosamine 6-phosphate (R02705, EC 2.7.1.60). Catalysed by bifunctional UDP-N-acetylglucosamine 2-epimerase / N-acetylmannosamine kinase: GNE.
3) N-Acetyl-D-mannosamine 6-phosphate <=> N-Acetylneuraminate 9-phosphate. N-Acetylneuraminate 9-phosphate + Orthophosphate <=> N-Acetyl-D-mannosamine 6-phosphate + Phosphoenolpyruvate + H2O (R04435, EC 2.5.1.56, 2.5.1.57). Catalysed by sialic acid synthase: NANS (100603154).
4) N-Acetylneuraminate 9-phosphate <=> N-Acetylneuraminate. N-Acetylneuraminate 9-phosphate + H2O <=> N-Acetylneuraminate + Orthophosphate (R01805, EC 3.1.3.29). Catalysed by N-acylneuraminate-9-phosphatase: NANP (100605623).
5) N-Acetylneuraminate <=> CMP-N-acetylneuraminate. CTP + N-Acetylneuraminate <=> Diphosphate + CMP-N-acetylneuraminate (R01117, EC 2.7.7.43). Catalysed by N-acylneuraminate/3-deoxy-D-glycero-D-galacto-nononate cytidylyltransferase: CMAS (100588502).
6) CMP-N-acetylneuraminate <=> CMP-N-glycoloylneuraminate. CMP-N-acetylneuraminate + 2 Ferrocytochrome b5 + Oxygen + 2 H+ <=> CMP-N-glycoloylneuraminate + 2 Ferricytochrome b5 + H2O (R01115, EC 1.14.18.2). Catalysed by CMP-N-acetylneuraminate monooxygenase: 100581695.

C19-Steroid hormone biosynthesis, pregnenolone => testosterone => dihydrotestosterone (module M00976, complete in this genome):
1) Pregnenolone <=> 17alpha-Hydroxypregnenolone. Reaction R03783 (CYP17A1), as in step 1 of module M00977.
2) 17alpha-Hydroxypregnenolone <=> Dehydroepiandrosterone. Reaction R08517 (CYP17A1), as in step 2 of module M00110.
3) Dehydroepiandrosterone <=> Androstenedione. Reaction R01837 (100596087, HSD3B2, 100606563, 100607955), as in step 3 of module M00110.
4) Androstenedione <=> Testosterone. Testosterone + NAD+ <=> Androstenedione + NADH + H+ (R01836, EC 1.1.1.239, 1.1.1.51). Catalysed by aldo-keto reductase family 1 member C3: 100593325, 100604844, 100606512; 17beta-estradiol 17-dehydrogenase / 3alpha(17beta)-hydroxysteroid dehydrogenase (NAD+): HSD17B2 (100588757); 17beta-estradiol 17-dehydrogenase / all-trans-retinol dehydrogenase (NAD+) / 3alpha(17beta)-hydroxysteroid dehydrogenase (NAD+): 100606923; 17beta-estradiol 17-dehydrogenase / 3alpha(17beta)-hydroxysteroid dehydrogenase (NAD+) / 3-oxoacyl-[acyl-carrier protein] reductase alpha subunit: HSD17B8 (100607728). Alternatively: Testosterone + NADP+ <=> Androstenedione + NADPH + H+ (R01838, EC 1.1.1.51, 1.1.1.64). Catalysed by aldo-keto reductase family 1 member C3: 100593325, 100604844, 100606512; testosterone 17beta-dehydrogenase (NADP+): HSD17B3.
5) Testosterone <=> Dihydrotestosterone. Dihydrotestosterone + NADP+ <=> Testosterone + NADPH + H+ (R02497, EC 1.3.1.22). Catalysed by 3-oxo-5-alpha-steroid 4-dehydrogenase 1: SRD5A1; 3-oxo-5-alpha-steroid 4-dehydrogenase 2: SRD5A2 (100597634); 3-oxo-5-alpha-steroid 4-dehydrogenase 3 / polyprenol reductase: SRD5A3 (100604898).

C21-Steroid hormone biosynthesis, progesterone => cortisol/cortisone (module M00109, complete in this genome):
1) Progesterone <=> 17alpha-Hydroxyprogesterone. Progesterone + [Reduced NADPH---hemoprotein reductase] + Oxygen <=> 17alpha-Hydroxyprogesterone + [Oxidized NADPH---hemoprotein reductase] + H2O (R02211, EC 1.14.14.19). Catalysed by steroid 17alpha-monooxygenase / 17alpha-hydroxyprogesterone deacetylase: CYP17A1.
2) 17alpha-Hydroxyprogesterone <=> 11-Deoxycortisol. 17alpha-Hydroxyprogesterone + [Reduced NADPH---hemoprotein reductase] + Oxygen <=> 11-Deoxycortisol + [Oxidized NADPH---hemoprotein reductase] + H2O (R03326, EC 1.14.14.16). Catalysed by steroid 21-monooxygenase: 100579180.
3) 11-Deoxycortisol <=> Cortisol. 11-Deoxycortisol + 2 Reduced ferredoxin + Oxygen + 2 H+ <=> Cortisol + 2 Oxidized ferredoxin + H2O (R02843, EC 1.14.15.4). Catalysed by steroid 11beta-monooxygenase: 100605657; steroid 11beta-monooxygenase / corticosterone 18-monooxygenase: 115830633.
4) Cortisol <=> Cortisone. Cortisol + NAD+ <=> Cortisone + NADH + H+ (R02834, EC 1.1.1.-). Catalysed by corticosteroid 11-beta-dehydrogenase isozyme 2: HSD11B2 (100602616). Alternatively: Cortisol + NADP+ <=> Cortisone + NADPH + H+ (R02836, EC 1.1.1.146). Catalysed by corticosteroid 11-beta-dehydrogenase isozyme 1: HSD11B1L (100585349), HSD11B1 (100593811).

Urea cycle (module M00029, complete in this genome):
1) Ammonia <=> Carbamoyl phosphate. 2 ATP + Ammonia + CO2 + H2O <=> 2 ADP + Orthophosphate + Carbamoyl phosphate (R00149, EC 6.3.4.16). Catalysed by carbamoyl-phosphate synthase (ammonia): CPS1 (100596216).
2) Carbamoyl phosphate + L-Ornithine <=> L-Citrulline. Carbamoyl phosphate + L-Ornithine <=> Orthophosphate + L-Citrulline (R01398, EC 2.1.3.3). Catalysed by ornithine carbamoyltransferase: OTC (100607492).
3) L-Citrulline + L-Aspartate <=> N-(L-Arginino)succinate. ATP + L-Citrulline + L-Aspartate <=> AMP + Diphosphate + N-(L-Arginino)succinate (R01954, EC 6.3.4.5). Catalysed by argininosuccinate synthase: ASS1 (100602356).
4) N-(L-Arginino)succinate <=> L-Arginine + Fumarate. N-(L-Arginino)succinate <=> Fumarate + L-Arginine (R01086, EC 4.3.2.1). Catalysed by argininosuccinate lyase: ASL (100604877).
5) L-Arginine <=> L-Ornithine + Urea. L-Arginine + H2O <=> L-Ornithine + Urea (R00551, EC 3.5.3.1). Catalysed by arginase: ARG2 (100589719), ARG1 (100603590).

Guanine ribonucleotide biosynthesis, IMP => GDP,GTP (module M00050, complete in this genome):
1) IMP <=> Xanthosine 5'-phosphate. IMP + NAD+ + H2O <=> Xanthosine 5'-phosphate + NADH + H+ (R01130, EC 1.1.1.205). Catalysed by IMP dehydrogenase: 100581732, IMPDH1 (100583696), 100596511, IMPDH2 (100598855).
2) Xanthosine 5'-phosphate <=> GMP. ATP + Xanthosine 5'-phosphate + Ammonia <=> AMP + Diphosphate + GMP (R01230, EC 6.3.5.2). Catalysed by GMP synthase (glutamine-hydrolysing): GMPS (100591577). Alternatively: ATP + Xanthosine 5'-phosphate + L-Glutamine + H2O <=> AMP + Diphosphate + GMP + L-Glutamate (R01231, EC 6.3.5.2). Catalysed by GMP synthase (glutamine-hydrolysing): GMPS.
3) GMP <=> GDP. ATP + GMP <=> ADP + GDP (R00332, EC 2.7.4.8). Catalysed by guanylate kinase: GUK1 (100583775).
4) GDP <=> GTP. ATP + GDP <=> ADP + GTP (R00330, EC 2.7.4.6). Catalysed by nucleoside-diphosphate kinase: NME7, 100582337, NME4, NME6, 100592128, NME3, NME1, 115837088; adenylate/nucleoside-diphosphate kinase: AK9.

Pyrimidine ribonucleotide biosynthesis, UMP => UDP/UTP,CDP/CTP (module M00052, complete in this genome):
1) UMP <=> UDP. ATP + UMP <=> ADP + UDP (R00158, EC 2.7.4.14). Catalysed by UMP-CMP kinase: CMPK1 (100583014); UMP-CMP kinase 2, mitochondrial: CMPK2 (100597489).
2) UDP <=> UTP. ATP + UDP <=> ADP + UTP (R00156, EC 2.7.4.6). Catalysed by nucleoside-diphosphate kinase: NME7, 100582337, NME4, NME6, 100592128, NME3, NME1, 115837088; adenylate/nucleoside-diphosphate kinase: AK9.
3) UTP <=> CTP. ATP + UTP + Ammonia <=> ADP + Orthophosphate + CTP (R00571, EC 6.3.4.2). Catalysed by CTP synthase: CTPS1 (100586978), CTPS2 (100605069). Alternatively: ATP + UTP + L-Glutamine + H2O <=> ADP + Orthophosphate + CTP + L-Glutamate (R00573, EC 6.3.4.2). Catalysed by CTP synthase: CTPS1, CTPS2.
4) CTP <=> CDP. ATP + CDP <=> ADP + CTP (R00570, EC 2.7.4.6). Catalysed by nucleoside-diphosphate kinase: NME7, 100582337, NME4, NME6, 100592128, NME3, NME1, 115837088; adenylate/nucleoside-diphosphate kinase: AK9.

C1-unit interconversion, eukaryotes (module M00141, complete in this genome):
1) Tetrahydrofolate <=> 5,10-Methylenetetrahydrofolate. 5,10-Methylenetetrahydrofolate + Glycine + H2O <=> Tetrahydrofolate + L-Serine (R00945, EC 2.1.2.1). Catalysed by glycine hydroxymethyltransferase: SHMT1 (100600675), SHMT2 (100601978).
2) 5,10-Methylenetetrahydrofolate <=> 5,10-Methenyltetrahydrofolate. 5,10-Methylenetetrahydrofolate + NADP+ <=> 5,10-Methenyltetrahydrofolate + NADPH (R01220, EC 1.5.1.5). Catalysed by methylenetetrahydrofolate dehydrogenase (NADP+) / methenyltetrahydrofolate cyclohydrolase / formyltetrahydrofolate synthetase: MTHFD1 (100592446). Alternatively: 5,10-Methylenetetrahydrofolate + NAD+ <=> 5,10-Methenyltetrahydrofolate + NADH (R01218, EC 1.5.1.15). Catalysed by methylenetetrahydrofolate dehydrogenase(NAD+) / 5,10-methenyltetrahydrofolate cyclohydrolase: MTHFD2 (100584729), MTHFD2L (100589055), 100590349.
3) 5,10-Methenyltetrahydrofolate <=> 10-Formyltetrahydrofolate. 5,10-Methenyltetrahydrofolate + H2O <=> 10-Formyltetrahydrofolate + H+ (R01655, EC 3.5.4.9). Catalysed by methylenetetrahydrofolate dehydrogenase (NADP+) / methenyltetrahydrofolate cyclohydrolase / formyltetrahydrofolate synthetase: MTHFD1; methylenetetrahydrofolate dehydrogenase(NAD+) / 5,10-methenyltetrahydrofolate cyclohydrolase: MTHFD2, MTHFD2L, 100590349.
4) 10-Formyltetrahydrofolate <=> Tetrahydrofolate. Tetrahydrofolate + Formate + ATP <=> ADP + Orthophosphate + 10-Formyltetrahydrofolate (R00943, EC 6.3.4.3). Catalysed by methylenetetrahydrofolate dehydrogenase (NADP+) / methenyltetrahydrofolate cyclohydrolase / formyltetrahydrofolate synthetase: MTHFD1; monofunctional C1-tetrahydrofolate synthase, mitochondrial: MTHFD1L (100597135).

Catecholamine biosynthesis, tyrosine => dopamine => noradrenaline => adrenaline (module M00042, complete in this genome):
1) L-Tyrosine <=> 3,4-Dihydroxy-L-phenylalanine. L-Tyrosine + Oxygen <=> 3,4-Dihydroxy-L-phenylalanine + H2O (R00731, EC 1.14.18.1). Catalysed by tyrosinase: 100594055, 115838630. Alternatively: Tetrahydrobiopterin + L-Tyrosine + Oxygen <=> 3,4-Dihydroxy-L-phenylalanine + Dihydrobiopterin + H2O (R01815, EC 1.14.16.2). Catalysed by tyrosine 3-monooxygenase: TH (100591963).
2) 3,4-Dihydroxy-L-phenylalanine <=> Dopamine. 3,4-Dihydroxy-L-phenylalanine <=> Dopamine + CO2 (R02080, EC 4.1.1.28). Catalysed by aromatic-L-amino-acid/L-tryptophan decarboxylase: DDC (100597933).
3) Dopamine <=> L-Noradrenaline. Dopamine + 2 Ascorbate + Oxygen <=> L-Noradrenaline + 2 Monodehydroascorbate + H2O (R02535, EC 1.14.17.1). Catalysed by dopamine beta-monooxygenase: DBH (100597609).
4) L-Noradrenaline <=> L-Adrenaline. S-Adenosyl-L-methionine + L-Noradrenaline <=> S-Adenosyl-L-homocysteine + L-Adrenaline (R02533, EC 2.1.1.28). Catalysed by phenylethanolamine N-methyltransferase: PNMT (100603046).

Coenzyme A biosynthesis, pantothenate => CoA (module M00120, complete in this genome):
1) Pantothenate <=> D-4'-Phosphopantothenate. ATP + Pantothenate <=> ADP + D-4'-Phosphopantothenate (R03018, EC 2.7.1.33). Catalysed by type II pantothenate kinase: PANK2 (100584898), PANK1 (100586759), PANK3 (100594258).
2) D-4'-Phosphopantothenate <=> (R)-4'-Phosphopantothenoyl-L-cysteine. ATP + D-4'-Phosphopantothenate + L-Cysteine <=> AMP + Diphosphate + (R)-4'-Phosphopantothenoyl-L-cysteine (R04230, EC 6.3.2.51). Catalysed by phosphopantothenate---cysteine ligase (ATP): PPCS (100591238).
3) (R)-4'-Phosphopantothenoyl-L-cysteine <=> Pantetheine 4'-phosphate. (R)-4'-Phosphopantothenoyl-L-cysteine <=> Pantetheine 4'-phosphate + CO2 (R03269, EC 4.1.1.36). Catalysed by phosphopantothenoylcysteine decarboxylase: PPCDC (100589849).
4) Pantetheine 4'-phosphate <=> Dephospho-CoA. ATP + Pantetheine 4'-phosphate <=> Diphosphate + Dephospho-CoA (R03035, EC 2.7.7.3). Catalysed by phosphopantetheine adenylyltransferase / dephospho-CoA kinase: COASY (100600459).
5) Dephospho-CoA <=> CoA. ATP + Dephospho-CoA <=> ADP + CoA (R00130, EC 2.7.1.24). Catalysed by phosphopantetheine adenylyltransferase / dephospho-CoA kinase: COASY.

Sphingosine biosynthesis (module M00099, complete in this genome):
1) Palmitoyl-CoA <=> 3-Dehydrosphinganine. Palmitoyl-CoA + L-Serine <=> 3-Dehydrosphinganine + CoA + CO2 (R01281, EC 2.3.1.50). Catalysed by serine palmitoyltransferase: SPTLC2 (100601824), SPTLC3 (100603561), 101176191, 115832935.
2) 3-Dehydrosphinganine <=> Sphinganine. Sphinganine + NADP+ <=> 3-Dehydrosphinganine + NADPH + H+ (R02978, EC 1.1.1.102). Catalysed by 3-dehydrosphinganine reductase: KDSR (100599354).
3) Sphinganine <=> Dihydroceramide. Acyl-CoA + Sphinganine <=> CoA + Dihydroceramide (R06517, EC 2.3.1.291, 2.3.1.297, 2.3.1.298, 2.3.1.299). Catalysed by sphingoid base N-stearoyltransferase: CERS1 (115830373); sphingoid base N-palmitoyltransferase: CERS5 (100580966), CERS6 (100606355); very-long-chain ceramide synthase: CERS4 (100579482), CERS2 (100581669); very-long-chain ceramide synthase / ultra-long-chain ceramide synthase: CERS3 (100590821).
4) Dihydroceramide <=> N-Acylsphingosine. Dihydroceramide + 2 Ferrocytochrome b5 + Oxygen + 2 H+ <=> N-Acylsphingosine + 2 Ferricytochrome b5 + 2 H2O (R06519, EC 1.14.19.17). Catalysed by sphingolipid 4-desaturase/C4-monooxygenase: DEGS1 (100591022), DEGS2 (100606261).
5) N-Acylsphingosine <=> Sphingosine. N-Acylsphingosine + H2O <=> Fatty acid + Sphingosine (R01494, EC 3.5.1.23). Catalysed by alkaline ceramidase: ACER1 (100593201), ACER2 (100600904); acid ceramidase: ASAH1 (100579536); neutral ceramidase: ASAH2 (100599629).

N-glycan precursor trimming (module M00073, complete in this genome):
1) (Glc)3 (GlcNAc)2 (Man)9 (Asn)1 <=> (Glc)2 (GlcNAc)2 (Man)9 (Asn)1. H2O + G00009 <=> beta-D-Glucose + G00171 (R05979, EC 3.2.1.106). Catalysed by mannosyl-oligosaccharide glucosidase: MOGS (100587064).
2) (Glc)2 (GlcNAc)2 (Man)9 (Asn)1 <=> (Glc)1 (GlcNAc)2 (Man)9 (Asn)1. H2O + G00171 <=> D-Glucose + G00010 (R05980, EC 3.2.1.207). Catalysed by mannosyl-oligosaccharide alpha-1,3-glucosidase: GANAB (100605703).
3) (Glc)1 (GlcNAc)2 (Man)9 (Asn)1 <=> (GlcNAc)2 (Man)9 (Asn)1. H2O + G00010 <=> D-Glucose + G00011 (R05981, EC 3.2.1.207). Catalysed by mannosyl-oligosaccharide alpha-1,3-glucosidase: GANAB.
4) (GlcNAc)2 (Man)9 (Asn)1 <=> (GlcNAc)2 (Man)8 (Asn)1. H2O + G00011 <=> D-Mannose + G10694 (R06722, EC 3.2.1.209). Catalysed by endoplasmic reticulum Man9GlcNAc2 1,2-alpha-mannosidase: MAN1B1 (100594686).
5) (GlcNAc)2 (Man)8 (Asn)1 <=> (GlcNAc)2 (Man)5 (Asn)1. G10694 + 3 H2O <=> G00012 + 3 D-Mannose (R12479, EC 3.2.1.113). Catalysed by mannosyl-oligosaccharide alpha-1,2-mannosidase: MAN1A1 (100579310), MAN1A2 (100592662), MAN1C1 (100594141).

Keratan sulfate degradation (module M00079, complete in this genome):
1) Keratan sulfate <=> (Gal)2 (GlcNAc)2 (S)3. Reaction R07805. No gene is listed for this step.
